Folate biosynthesis in Limosilactobacillus reuteri
Subsystem of 1598.864 (emmamglass/ProbioticsAndWomensHealth), a genome-scale metabolic model of Limosilactobacillus reuteri. It holds 10 reactions and 9 genes.
The model file names no subsystems; reactions are grouped by the subsystem or pathway that their identifiers have in BiGG, VMH, KEGG or MetaCyc, so a group may be only a fragment of its pathway.
The model names genes by KEGG entries, such as got:AXE85_04015. These are probably homologs, not this organism's own genes.

- H2O + GTP => Formamidopyrimidine nucleoside triphosphate + H+ in the cytosol. Gtp 8,9-Hydrolase (EC 3.5.4.16), encoded by got:AXE85_04015 or lpl:lp_3297.
- H2O + Formamidopyrimidine nucleoside triphosphate <=> Formate + 2,5-Diaminopyrimidine nucleoside triphosphate + H+ in the cytosol. Formamidopyrimidine Nucleoside Triphosphate Amidohydrolase (EC 3.5.4.16), encoded by got:AXE85_04015 or lpl:lp_3297.
- 2,5-Diaminopyrimidine nucleoside triphosphate <=> 2,5-Diamino-6-(5'-triphosphoryl-3',4'-trihydroxy-2'-oxopentyl)- amino-4-oxopyrimidine in the cytosol. 2,5-Diaminopyrimidine Nucleoside Triphosphate Mutase (EC 3.5.4.16), encoded by got:AXE85_04015 or lpl:lp_3297.
- 2,5-Diamino-6-(5'-triphosphoryl-3',4'-trihydroxy-2'-oxopentyl)- amino-4-oxopyrimidine => 7,8-Dihydroneopterin 3'-triphosphate + H2O in the cytosol. 2-Amino-4-Hydroxy-6-(Erythro-1,2,3-Trihydroxypropyl) Dihydropteridine Triphosphate Hydrolase (EC 3.5.4.16), encoded by got:AXE85_04015 or lpl:lp_3297.
- 3 H2O + 7,8-Dihydroneopterin 3'-triphosphate => Dihydroneopterin + 3 Phosphate + 2 H+ in the cytosol. 2-Amino-4-Hydroxy-6-(Erythro-1,2,3-Trihydroxypropyl) Dihydropteridine Triphosphate Phosphohydrolase (Alkaline Optimum) (EC 3.1.3.1), encoded by pmo:Pmob_1448 or llm:llmg_1854.
- Dihydroneopterin <=> Glycolaldehyde + 6-hydroxymethyl dihydropterin in the cytosol. Dihydroneopterin Aldolase (EC 4.1.2.25), encoded by lre:Lreu_1280.
- 6-hydroxymethyl dihydropterin + ATP <=> 2-Amino-4-hydroxy-6-hydroxymethyl-7-8-dihydropteridinediphosphate + AMP + 2 H+ in the cytosol. 2-amino-4-hydroxy-6-hydroxymethyldihydropteridine diphosphokinase (EC 2.7.6.3), encoded by lre:Lreu_1279.
- ABEE + 2-Amino-4-hydroxy-6-hydroxymethyl-7-8-dihydropteridinediphosphate => PPi + Dihydropteroate in the cytosol. (2-amino-4-hydroxy-7,8-dihydropteridin-6-yl)methyl-diphosphate:4-aminobenzoate 2-amino-4-hydroxydihydropteridine-6-methenyltransferase (EC 2.5.1.15), encoded by lre:Lreu_1275.
- Dihydropteroate + ATP + L-Glutamate => ADP + Phosphate + H+ + Dihydrofolate in the cytosol. 7,8-dihydrofolate synthetase (EC 6.3.2.12, 6.3.2.17), encoded by lre:Lreu_1277 or lre:Lreu_0510.
- ABEE + 6-hydroxymethyl dihydropterin <=> H2O + Dihydropteroate in the cytosol. 2-Amino-4-hydroxy-6-hydroxymethyl-7,8-dihydropteridine:4- (EC 2.5.1.15), encoded by lre:Lreu_1275.